Carbon fixation in photosynthetic organisms in Pseudomonas putida (strain GB-1)
Subsystem of Path2Models BMID000000140423, a genome-scale metabolic model of Pseudomonas putida (strain GB-1). It holds 19 reactions and 32 genes.
The model assigns no subsystems; reactions are grouped by the KEGG pathway of their KEGG reaction, so a group may be only a fragment of its pathway. Arrows are two-way because the pipeline did not curate directions.

1. D-fructose-1,6-bisphosphate D-glyceraldehyde-3-phosphate-lyase (glycerone-phosphate-forming) (MNXR2184_i), EC 4.1.2.13
   D-fructofuranose 1,6-bisphosphate(4-) <-> D-glyceraldehyde 3-phosphate + glycerone phosphate  (intracellular)
   Genes: PputGB1_5009 or MetaCyc_GIXB_5094_MONOMER

2. D-glyceraldehyde-3-phosphate:NAD+ oxidoreductase (phosphorylating) (MNXR2549_i), EC 1.2.1.12, 1.2.1.13, 1.2.1.59
   H(+) + NADH(2-) + 3-phosphonato-D-glyceroyl phosphate(4-) <-> D-glyceraldehyde 3-phosphate + NAD(+) + phosphate  (intracellular)
   Genes: PputGB1_1008 or PputGB1_1690 or MetaCyc_GIXB_1039_MONOMER or MetaCyc_GIXB_1741_MONOMER or MetaCyc_GIXB_5098_MONOMER

3. D-glyceraldehyde-3-phosphate aldose-ketose-isomerase (MNXR5115_i), EC 5.3.1.1
   glycerone phosphate <-> D-glyceraldehyde 3-phosphate  (intracellular)
   Genes: PputGB1_4716 or MetaCyc_GIXB_4799_MONOMER

4. Sedoheptulose-7-phosphate:D-glyceraldehyde-3-phosphate glycolaldehyde transferase (MNXR56324_i), EC 2.2.1.1
   sedoheptulose 7-phosphate(2-) + D-glyceraldehyde 3-phosphate <-> D-xylulose 5-phosphate(2-) + D-ribose 5-phosphate  (intracellular)
   Genes: PputGB1_5014 or MetaCyc_GIXB_5099_MONOMER

5. D-ribose-5-phosphate aldose-ketose-isomerase (MNXR55894_i), EC 5.3.1.20, 5.3.1.6
   D-ribulose 5-phosphate(2-) <-> D-ribose 5-phosphate  (intracellular)
   Genes: PputGB1_5203 or MetaCyc_GIXB_5287_MONOMER

6. D-Ribulose-5-phosphate 3-epimerase (MNXR4653_i), EC 5.1.3.1
   D-xylulose 5-phosphate(2-) <-> D-ribulose 5-phosphate(2-)  (intracellular)
   Genes: PputGB1_0446 or MetaCyc_GIXB_456_MONOMER

7. D-Fructose 6-phosphate:D-glyceraldehyde-3-phosphate glycolaldehyde transferase (MNXR35646_i), EC 2.2.1.1
   D-xylulose 5-phosphate(2-) + D-erythrose 4-phosphate(2-) <-> D-glyceraldehyde 3-phosphate + beta-D-fructofuranose 6-phosphate(2-)  (intracellular)
   Genes: PputGB1_5014 or MetaCyc_GIXB_5099_MONOMER

8. D-glyceraldehyde-3-phosphate:NADP+ oxidoreductase (phosphorylating) (MNXR2550_i), EC 1.2.1.13, 1.2.1.59
   H(+) + 3-phosphonato-D-glyceroyl phosphate(4-) + NADPH <-> NADP(+) + D-glyceraldehyde 3-phosphate + phosphate  (intracellular)
   Genes: PputGB1_1008 or PputGB1_1690

9. (S)-Malate:NADP+ oxidoreductase(oxaloacetate-decarboxylating) (MNXR3471_i), EC 1.1.1.38, 1.1.1.39, 1.1.1.40, 4.1.1.3
   CO(2) + pyruvate + NADPH <-> NADP(+) + (S)-malate  (intracellular)
   Genes: PputGB1_5135 or MetaCyc_GIXB_725_MONOMER or MetaCyc_GIXB_2385_MONOMER or MetaCyc_GIXB_3003_MONOMER or MetaCyc_GIXB_1816_MONOMER or MetaCyc_GIXB_5220_MONOMER

10. (S)-malate:NAD+ oxidoreductase (MNXR3464_i), EC 1.1.1.299, 1.1.1.37, 1.1.1.38
   H(+) + NADH(2-) + oxaloacetate <-> NAD(+) + (S)-malate  (intracellular)
   Genes: PputGB1_0697 or MetaCyc_GIXB_1060_MONOMER

11. (S)-malate:NAD+ oxidoreductase (decarboxylating) (MNXR3470_i), EC 1.1.1.38, 1.1.1.39, 1.1.1.40, 4.1.1.3
   NAD(+) + (S)-malate <-> NADH(2-) + CO(2) + pyruvate  (intracellular)
   Genes: PputGB1_5135 or MetaCyc_GIXB_725_MONOMER or MetaCyc_GIXB_2385_MONOMER or MetaCyc_GIXB_3003_MONOMER

12. ATP:oxaloacetate carboxy-lyase (transphosphorylating;phosphoenolpyruvate-forming) (MNXR4383_i), EC 4.1.1.49
   CO(2) + ADP + phosphoenolpyruvate <-> ATP + oxaloacetate  (intracellular)
   Genes: PputGB1_0278 or PputGB1_1110 or MetaCyc_GIXB_287_MONOMER

13. phosphate:oxaloacetate carboxy-lyase (adding phosphate;phosphoenolpyruvate-forming) (MNXR4381_i), EC 4.1.1.31
   H(+) + oxaloacetate + phosphate <-> CO(2) + H2O + phosphoenolpyruvate  (intracellular)
   Genes: PputGB1_1110 or PputGB1_0278

14. (S)-malate:NADP+ oxidoreductase (MNXR3468_i), EC 1.1.1.299, 1.1.1.82
   H(+) + oxaloacetate + NADPH <-> NADP(+) + (S)-malate  (intracellular)
   Genes: PputGB1_0697 or MetaCyc_GIXB_725_MONOMER or MetaCyc_GIXB_2385_MONOMER or MetaCyc_GIXB_3003_MONOMER

15. L-Aspartate:2-oxoglutarate aminotransferase (MNXR32641_i), EC 2.6.1.1
   oxaloacetate + L-glutamate <-> 2-oxoglutarate + L-aspartate(1-)  (intracellular)
   Genes: PputGB1_1447 or MetaCyc_GIXB_1545_MONOMER

16. L-Alanine:2-oxoglutarate aminotransferase (MNXR32635_i), EC 2.6.1.2
   pyruvate + L-glutamate <-> 2-oxoglutarate + L-alanine zwitterion  (intracellular)
   Genes: PputGB1_1447

17. D-Fructose-1,6-bisphosphate 1-phosphohydrolase (MNXR39683_i), EC 3.1.3.11
   H2O + D-fructofuranose 1,6-bisphosphate(4-) <-> beta-D-fructofuranose 6-phosphate(2-) + phosphate  (intracellular)
   Genes: PputGB1_5090 or MetaCyc_GIXB_5175_MONOMER

18. Sedoheptulose 1,7-bisphosphate D-glyceraldehyde-3-phosphate-lyase (MNXR2186_i), EC 4.1.2.-, 4.1.2.13
   D-erythrose 4-phosphate(2-) + glycerone phosphate <-> sedoheptulose 1,7-bisphosphate(4-)  (intracellular)
   Genes: PputGB1_5009

19. ATP:3-phospho-D-glycerate 1-phosphotransferase (MNXR4189_i), EC 2.7.2.3
   3-phosphonato-D-glyceroyl phosphate(4-) + ADP <-> 3-phospho-D-glycerate + ATP  (intracellular)
   Genes: PputGB1_5012 or MetaCyc_GIXB_5097_MONOMER

Genes: PputGB1_5009, MetaCyc_GIXB_5094_MONOMER, PputGB1_1008, PputGB1_1690, MetaCyc_GIXB_1039_MONOMER, MetaCyc_GIXB_1741_MONOMER, MetaCyc_GIXB_5098_MONOMER, PputGB1_4716, MetaCyc_GIXB_4799_MONOMER, PputGB1_5090, MetaCyc_GIXB_5175_MONOMER, PputGB1_5012, MetaCyc_GIXB_5097_MONOMER, PputGB1_0278, PputGB1_1110, MetaCyc_GIXB_287_MONOMER, PputGB1_0697, MetaCyc_GIXB_1060_MONOMER, PputGB1_5014, MetaCyc_GIXB_5099_MONOMER, PputGB1_5203, MetaCyc_GIXB_5287_MONOMER, PputGB1_0446, MetaCyc_GIXB_456_MONOMER, PputGB1_1447, PputGB1_5135, MetaCyc_GIXB_725_MONOMER, MetaCyc_GIXB_2385_MONOMER, MetaCyc_GIXB_3003_MONOMER, MetaCyc_GIXB_1816_MONOMER, MetaCyc_GIXB_5220_MONOMER, MetaCyc_GIXB_1545_MONOMER